One subsystem of 774.13 (emmamglass/PATHGENN), a genome-scale metabolic model of Bartonella bacilliformis: 12 reactions and 15 genes.
The model file names no subsystems; reactions are grouped by the subsystem or pathway that their identifiers have in BiGG, VMH, KEGG or MetaCyc, so a group may be only a fragment of its pathway.
Identifiers like thap:FNC98_15825 are KEGG genes, often of other species, which seem to stand in for this genome's matching genes.

1. Cysteine Synthase, EC 2.5.1.47, 2.5.1.65
   H2S + O-Acetyl-L-serine => Acetate + L-Cysteine  (cytosol)
   Genes: thap:FNC98_15825 or pfla:Pflav_073950

2. CGT, EC 2.6.1.1, 2.6.1.3
   Mercaptopyruvate + L-Glutamate <=> 2-Oxoglutarate + L-Cysteine  (cytosol)
   Genes: bbk:BARBAKC583_0979

3. L-Cysteate:2-oxoglutarate aminotransferase, EC 2.6.1.1
   L-Cysteate + 2-Oxoglutarate <=> L-Glutamate + 3-Sulfopyruvate  (cytosol)
   Genes: bbk:BARBAKC583_0979

4. 3-Sulfino-L-Alanine:2-Oxoglutarate Aminotransferase, EC 2.6.1.1
   3-Sulfinoalanine + 2-Oxoglutarate <=> 3-Sulfinopyruvate + L-Glutamate  (cytosol)
   Genes: bbk:BARBAKC583_0979

5. (R)-2-hydroxyacid:NAD+ oxidoreductase, EC 1.1.1.272, 1.1.1.337
   (2R)-3-Sulfolactate + NAD <=> 3-Sulfopyruvate + NADH + H+  (cytosol)
   Genes: bbk:BARBAKC583_0022

6. L-Serine hydro-lyase (deaminating), EC 4.3.1.17
   L-Serine <=> Dehydroalanine + H2O  (cytosol)
   Genes: barn:D1092_02865 or thd:BHV28_08360 or bcd:BARCL_0889 or banc:PU02_1093 or baus:BAnh1_05330

7. 5'-methylthioadenosine nucleosidase, EC 3.2.2.16, 3.2.2.9
   5-Methylthioadenosine + H2O <=> 5-Methylthio-D-ribose + Adenine  (cytosol)
   Genes: bfm:BP422_16595

8. S-Adenosyl-L-homocysteine homocysteinylribohydrolase, EC 3.2.2.9
   H2O + S-Adenosyl-homocysteine <=> S-Ribosylhomocysteine + Adenine  (cytosol)
   Genes: bfm:BP422_16595

9. 5-Methyltetrahydrofolate:L-homocysteine S-methyltransferase, EC 2.1.1.13
   Homocysteine + 5-Methyltetrahydrofolate <=> L-Methionine + Tetrahydrofolate  (cytosol)
   Genes: daa:AKL17_2636

10. Methionine Adenosyltransferase, EC 2.5.1.6
   L-Methionine + H2O + ATP => Phosphate + PPi + S-Adenosyl-L-methionine + H+  (cytosol)
   Genes: bbk:BARBAKC583_1249

11. DNA (cytosine-5-)-methyltransferase, EC 2.1.1.37
   DNA cytosine + S-Adenosyl-L-methionine <=> DNA 5-methylcytosine + S-Adenosyl-homocysteine + H+  (cytosol)
   Genes: ank:AnaeK_3948 or gle:CJD39_08640

12. L-Methionine methanethiol-lyase (deaminating), EC 4.4.1.11
   H2O + L-Methionine => 2-Oxobutyrate + MTTL + NH3  (cytosol)
   Genes: cbi:CLJ_B0032

Genes: thap:FNC98_15825, pfla:Pflav_073950, bbk:BARBAKC583_0022, bbk:BARBAKC583_0979, bbk:BARBAKC583_1249, barn:D1092_02865, thd:BHV28_08360, bcd:BARCL_0889, banc:PU02_1093, baus:BAnh1_05330, ank:AnaeK_3948, gle:CJD39_08640, bfm:BP422_16595, daa:AKL17_2636, cbi:CLJ_B0032

Subsystem: Cysteine and methionine metabolism